A KEGG organism pathway
Organism: Aeromonas simiae (Prokaryotes > Bacteria > other Gammaproteobacteria > Aeromonas) (part 9 of 9)
The steps and any description are KEGG's general ones. This genome's genes are matched to them by orthology.

Further reactions
* 4-Hydroxy-2-oxoglutarate <=> Glyoxylate. 4-Hydroxy-2-oxoglutarate <=> Pyruvate + Glyoxylate (R00470, EC 4.1.3.42). Catalysed by 2-dehydro-3-deoxyphosphogluconate aldolase / (4S)-4-hydroxy-2-oxoglutarate aldolase: FE240_00645.
* L-Asparagine <=> L-Aspartate. ATP + L-Aspartate + Ammonia <=> AMP + Diphosphate + L-Asparagine (R00483, EC 6.3.1.1). Catalysed by aspartate--ammonia ligase: FE240_15305.
* L-Asparagine <=> L-Aspartate. L-Asparagine + H2O <=> L-Aspartate + Ammonia (R00485, EC 3.5.1.1). Catalysed by L-asparaginase: ansB (FE240_03155), ansA (FE240_03735).
* L-Asparagine <=> L-Aspartate. ATP + L-Aspartate + L-Glutamine + H2O <=> AMP + Diphosphate + L-Asparagine + L-Glutamate (R00578, EC 6.3.5.4). Catalysed by asparagine synthase (glutamine-hydrolysing): FE240_07675.
* ITP <=> IMP. ITP + H2O <=> IMP + Diphosphate (R00720, EC 3.6.1.66). Catalysed by XTP/dITP diphosphohydrolase: FE240_00985; nucleoside triphosphate diphosphatase: mazG.
* ITP <=> IDP. ATP + IDP <=> ADP + ITP (R00722, EC 2.7.4.6). Catalysed by nucleoside-diphosphate kinase: FE240_05370.
* Ethanol <=> Acetaldehyde. Ethanol + NAD+ <=> Acetaldehyde + NADH + H+ (R00754, EC 1.1.1.1). Catalysed by S-(hydroxymethyl)glutathione dehydrogenase / alcohol dehydrogenase: FE240_16635; acetaldehyde dehydrogenase / alcohol dehydrogenase: adhE; alcohol dehydrogenase: yiaY.
* D-Ribose <=> D-Ribose 5-phosphate. ATP + D-Ribose <=> ADP + D-Ribose 5-phosphate (R01051, EC 2.7.1.15). Catalysed by ribokinase: rbsK (FE240_08725).
* ADP-ribose <=> D-Ribose 5-phosphate. ADP-ribose + H2O <=> AMP + D-Ribose 5-phosphate (R01054, EC 3.6.1.13, 3.6.1.-). Catalysed by ADP-ribose diphosphatase: FE240_13610; ADP compounds hydrolase: nudE (FE240_16385).
* Butanal <=> Butanoyl-CoA. Butanal + CoA + NAD+ <=> Butanoyl-CoA + NADH + H+ (R01172, EC 1.2.1.10, 1.2.1.87). Catalysed by acetaldehyde dehydrogenase / alcohol dehydrogenase: adhE; acetaldehyde/propanal dehydrogenase: FE240_03465.
* O-Acetyl-L-homoserine <=> L-Homocysteine. O-Acetyl-L-homoserine + Hydrogen sulfide <=> L-Homocysteine + Acetate (R01287, EC 2.5.1.49). Catalysed by O-acetylhomoserine (thiol)-lyase: FE240_00575.
* 5-Methylcytosine <=> Thymine. 5-Methylcytosine + H2O <=> Thymine + Ammonia (R01411, EC 3.5.4.1). Catalysed by cytosine/creatinine deaminase: FE240_18715.
* Cob(I)alamin <=> Cobamide coenzyme. ATP + Cob(I)alamin <=> Triphosphate + Cobamide coenzyme (R01492, EC 2.5.1.17). Catalysed by cob(I)alamin adenosyltransferase: FE240_10560, FE240_17400.
* Deoxycytidine <=> dCMP. dCMP + H2O <=> Deoxycytidine + Orthophosphate (R01664, EC 3.1.3.5, 3.1.3.89, 3.1.3.-). Catalysed by 5'-nucleotidase: FE240_08490; 5'-nucleotidase: FE240_07680; 5'/3'-nucleotidase: surE; 5'-deoxynucleotidase: FE240_06665; pyrimidine 5'-nucleotidase: FE240_08015; 5'-nucleotidase / UDP-sugar diphosphatase: FE240_13310.
* Pyridoxal <=> Pyridoxamine. Pyridoxamine + H2O + Oxygen <=> Pyridoxal + Ammonia + Hydrogen peroxide (R01710, EC 1.4.3.5). Catalysed by pyridoxamine 5'-phosphate oxidase: pdxH.
* Pyridoxal <=> Pyridoxine. Pyridoxine + Oxygen <=> Pyridoxal + Hydrogen peroxide (R01711, EC 1.4.3.5). Catalysed by pyridoxamine 5'-phosphate oxidase: pdxH.
* (R)-S-Lactoylglutathione <=> (R)-Lactate. (R)-S-Lactoylglutathione + H2O <=> Glutathione + (R)-Lactate (R01736, EC 3.1.2.6). Catalysed by hydroxyacylglutathione hydrolase: FE240_08050, gloB (FE240_10235).
* O-Acetyl-L-homoserine <=> L-Homoserine. Acetyl-CoA + L-Homoserine <=> CoA + O-Acetyl-L-homoserine (R01776, EC 2.3.1.31). Catalysed by homoserine O-succinyltransferase/O-acetyltransferase: metA.
* D-Glucosamine <=> D-Glucosamine 6-phosphate. ATP + D-Glucosamine <=> ADP + D-Glucosamine 6-phosphate (R01961, EC 2.7.1.8). Catalysed by glucosamine kinase: FE240_11320.
* O-Acetyl-L-homoserine <=> L-Homocysteine. O-Acetyl-L-homoserine + Thiosulfate + Thioredoxin + H+ <=> L-Homocysteine + Sulfite + Thioredoxin disulfide + Acetate (R02026). Catalysed by cystathionine gamma-synthase: metB; O-acetylhomoserine (thiol)-lyase: FE240_00575.
* Mannitol <=> D-Mannitol 1-phosphate. D-Mannitol 1-phosphate + H2O <=> Mannitol + Orthophosphate (R02167, EC 3.1.3.22). Catalysed by mannitol-1-/sugar-/sorbitol-6-/2-deoxyglucose-6-phosphatase: hxpB (FE240_07850).
* Nicotinamide-beta-riboside <=> Nicotinamide. Nicotinamide-beta-riboside + Orthophosphate <=> Nicotinamide + alpha-D-Ribose 1-phosphate (R02294, EC 2.4.2.1). Catalysed by purine-nucleoside phosphorylase: deoD.
* Nicotinamide-beta-riboside <=> Nicotinamide D-ribonucleotide. Nicotinamide D-ribonucleotide + H2O <=> Nicotinamide-beta-riboside + Orthophosphate (R02323, EC 3.1.3.5). Catalysed by 5'-nucleotidase: FE240_08490; 5'-nucleotidase: FE240_07680; 5'/3'-nucleotidase: surE; 5'-nucleotidase / UDP-sugar diphosphatase: FE240_13310.
* Nicotinamide D-ribonucleotide <=> NAD+. NAD+ + H2O <=> AMP + Nicotinamide D-ribonucleotide (R00103, EC 3.6.1.22, 3.6.1.9). Catalysed by NAD+ diphosphatase: nudC; nucleoside triphosphate diphosphatase: mazG.
* Nicotinamide D-ribonucleotide <=> NAD+. ATP + Nicotinamide D-ribonucleotide <=> Diphosphate + NAD+ (R00137, EC 2.7.7.18). Catalysed by nicotinate-nucleotide adenylyltransferase: nadD.
* Nicotinamide D-ribonucleotide <=> Nicotinate D-ribonucleotide. Nicotinamide D-ribonucleotide + H2O <=> Nicotinate D-ribonucleotide + Ammonia (R02322, EC 3.5.1.42). Catalysed by nicotinamide-nucleotide amidase: pncC (FE240_14660).
* Deoxycytidine <=> Deoxyuridine. Deoxycytidine + H2O <=> Deoxyuridine + Ammonia (R02485, EC 3.5.4.5). Catalysed by cytidine deaminase: cdd.
* Deoxyuridine <=> dUMP. ATP + Deoxyuridine <=> ADP + dUMP (R02099, EC 2.7.1.21). Catalysed by thymidine kinase: FE240_10545.
* Deoxyuridine <=> dUMP. dUMP + H2O <=> Deoxyuridine + Orthophosphate (R02102, EC 3.1.3.5, 3.1.3.89, 3.1.3.-). Catalysed by 5'-nucleotidase: FE240_08490; 5'-nucleotidase: FE240_07680; 5'/3'-nucleotidase: surE; 5'-deoxynucleotidase: FE240_06665; pyrimidine 5'-nucleotidase: FE240_08015; 5'-nucleotidase / UDP-sugar diphosphatase: FE240_13310.
* Deoxyuridine <=> Uracil. Deoxyuridine + Orthophosphate <=> Uracil + 2-Deoxy-D-ribose 1-phosphate (R02484, EC 2.4.2.3, 2.4.2.4, 2.4.2.1). Catalysed by uridine phosphorylase: FE240_04980; thymidine phosphorylase: deoA; purine-nucleoside phosphorylase: deoD.
* (R)-S-Lactoylglutathione <=> Methylglyoxal. (R)-S-Lactoylglutathione <=> Glutathione + Methylglyoxal (R02530, EC 4.4.1.5). Catalysed by lactoylglutathione lyase: FE240_02140, gloA (FE240_07170).
* beta-D-Fructose 6-phosphate <=> alpha-D-Glucose 6-phosphate. alpha-D-Glucose 6-phosphate <=> beta-D-Fructose 6-phosphate (R02740, EC 5.3.1.9). Catalysed by glucose-6-phosphate isomerase: FE240_00390.
* 2-Deoxy-D-ribose 1-phosphate <=> 2-Deoxy-D-ribose 5-phosphate (R02749, EC 5.4.2.7). Catalysed by phosphopentomutase: FE240_01690.
* 2-Deoxy-D-ribose 5-phosphate <=> D-Glyceraldehyde 3-phosphate. 2-Deoxy-D-ribose 5-phosphate <=> D-Glyceraldehyde 3-phosphate + Acetaldehyde (R01066, EC 4.1.2.4). Catalysed by deoxyribose-phosphate aldolase: deoC (FE240_01680).
* 2-Deoxy-D-ribose 5-phosphate <=> Deoxyribose. 2-Deoxy-D-ribose 5-phosphate + ADP <=> Deoxyribose + ATP (R02750, EC 2.7.1.15). Catalysed by ribokinase: rbsK.
* 3-Oxoacyl-[acyl-carrier protein] <=> (3R)-3-Hydroxyacyl-[acyl-carrier protein]. (3R)-3-Hydroxyacyl-[acyl-carrier protein] + NADP+ <=> 3-Oxoacyl-[acyl-carrier protein] + NADPH + H+ (R02767, EC 1.1.1.100). Catalysed by 3-oxoacyl-[acyl-carrier protein] reductase: FE240_06875, fabG.
* (3R)-3-Hydroxyacyl-[acyl-carrier protein] <=> trans-2,3-Dehydroacyl-[acyl-carrier protein]. (3R)-3-Hydroxyacyl-[acyl-carrier protein] <=> trans-2,3-Dehydroacyl-[acyl-carrier protein] + H2O (R10208, EC 4.2.1.59). Catalysed by 3-hydroxyacyl-[acyl-carrier protein] dehydratase / trans-2-decenoyl-[acyl-carrier protein] isomerase: fabA; 3-hydroxyacyl-[acyl-carrier-protein] dehydratase: fabZ.
* UDP-N-acetylmuramoyl-L-alanine <=> UDP-N-acetylmuramoyl-L-alanyl-D-glutamate. ATP + UDP-N-acetylmuramoyl-L-alanine + D-Glutamate <=> ADP + Orthophosphate + UDP-N-acetylmuramoyl-L-alanyl-D-glutamate (R02783, EC 6.3.2.9). Catalysed by UDP-N-acetylmuramoylalanine--D-glutamate ligase: FE240_14230.
* UDP-N-acetylmuramoyl-L-alanyl-gamma-D-glutamyl-L-lysine <=> UDPMurNAc(oyl-L-Ala-D-gamma-Glu-L-Lys-D-Ala-D-Ala). ATP + UDP-N-acetylmuramoyl-L-alanyl-gamma-D-glutamyl-L-lysine + D-Alanyl-D-alanine <=> ADP + Orthophosphate + UDPMurNAc(oyl-L-Ala-D-gamma-Glu-L-Lys-D-Ala-D-Ala) (R04573, EC 6.3.2.10). Catalysed by UDP-N-acetylmuramoyl-tripeptide--D-alanyl-D-alanine ligase: murF.
* UDPMurNAc(oyl-L-Ala-D-gamma-Glu-L-Lys-D-Ala-D-Ala) <=> MurAc(oyl-L-Ala-D-gamma-Glu-L-Lys-D-Ala-D-Ala)-diphospho-undecaprenol. UDPMurNAc(oyl-L-Ala-D-gamma-Glu-L-Lys-D-Ala-D-Ala) + di-trans,poly-cis-Undecaprenyl phosphate <=> UMP + MurAc(oyl-L-Ala-D-gamma-Glu-L-Lys-D-Ala-D-Ala)-diphospho-undecaprenol (R05629, EC 2.7.8.13). Catalysed by phospho-N-acetylmuramoyl-pentapeptide-transferase: mraY.
* MurAc(oyl-L-Ala-D-gamma-Glu-L-Lys-D-Ala-D-Ala)-diphospho-undecaprenol <=> Undecaprenyl-diphospho-N-acetylmuramoyl-(N-acetylglucosamine)-L-alanyl-gamma-D-glutamyl-L-lysyl-D-alanyl-D-alanine. MurAc(oyl-L-Ala-D-gamma-Glu-L-Lys-D-Ala-D-Ala)-diphospho-undecaprenol + UDP-N-acetyl-alpha-D-glucosamine <=> Undecaprenyl-diphospho-N-acetylmuramoyl-(N-acetylglucosamine)-L-alanyl-gamma-D-glutamyl-L-lysyl-D-alanyl-D-alanine + UDP (R05662, EC 2.4.1.227). Catalysed by UDP-N-acetylglucosamine--N-acetylmuramyl-(pentapeptide) pyrophosphoryl-undecaprenol N-acetylglucosamine transferase: murG.
* XTP <=> Xanthosine 5'-phosphate. XTP + H2O <=> Xanthosine 5'-phosphate + Diphosphate (R02720, EC 3.6.1.66). Catalysed by XTP/dITP diphosphohydrolase: FE240_00985.
* Pantetheine <=> Pantetheine 4'-phosphate. ATP + Pantetheine <=> ADP + Pantetheine 4'-phosphate (R02971, EC 2.7.1.33). Catalysed by type I pantothenate kinase: FE240_18565.
* UDP-N-acetylmuramoyl-L-alanine <=> UDP-N-acetylmuramate. ATP + UDP-N-acetylmuramate + L-Alanine <=> ADP + Orthophosphate + UDP-N-acetylmuramoyl-L-alanine (R03193, EC 6.3.2.8). Catalysed by UDP-N-acetylmuramate--alanine ligase: murC (FE240_14215).
* O-Acetyl-L-homoserine <=> L-Cystathionine. O-Acetyl-L-homoserine + L-Cysteine <=> L-Cystathionine + Acetate (R03217, EC 2.5.1.48). Catalysed by cystathionine gamma-synthase: metB.
* Pseudouridine <=> Pseudouridine 5'-phosphate. ATP + Pseudouridine <=> ADP + Pseudouridine 5'-phosphate (R03315, EC 2.7.1.83). Catalysed by pseudouridine kinase: FE240_03350.
* 2-Carboxy-2,5-dihydro-5-oxofuran-2-acetate <=> 2-Oxo-2,3-dihydrofuran-5-acetate. 2-Carboxy-2,5-dihydro-5-oxofuran-2-acetate <=> 2-Oxo-2,3-dihydrofuran-5-acetate + CO2 (R03470, EC 4.1.1.44). Catalysed by 4-carboxymuconolactone decarboxylase: FE240_02065.
* 3'-AMP <=> Adenosine. 3'-AMP + H2O <=> Adenosine + Orthophosphate (R01562, EC 3.1.3.6). Catalysed by 5'/3'-nucleotidase: surE.
* 3'-UMP <=> Uridine. 3'-UMP + H2O <=> Uridine + Orthophosphate (R01877, EC 3.1.3.6). Catalysed by 5'/3'-nucleotidase: surE.
* Carbamate <=> Carbamoyl phosphate. ATP + Carbamate <=> ADP + Carbamoyl phosphate (R01395, EC 2.7.2.2, 6.3.5.5). Catalysed by carbamate kinase: arcC; carbamoyl-phosphate synthase large subunit: carB; carbamoyl-phosphate synthase small subunit: carA.
* L-Selenocysteine <=> L-Alanine + Hydrogen selenide. L-Selenocysteine + Reduced acceptor <=> Hydrogen selenide + L-Alanine + Acceptor (R03599, EC 4.4.1.16). Catalysed by cysteine desulfurase / selenocysteine lyase: FE240_16850.
* Hydrogen selenide <=> Selenophosphoric acid. ATP + Hydrogen selenide + H2O <=> AMP + Selenophosphoric acid + Orthophosphate (R03595, EC 2.7.9.3). Catalysed by selenide, water dikinase: selD (FE240_08060).
* Glutaminyl-tRNA <=> L-Glutamine. ATP + L-Glutamine + tRNA(Gln) <=> AMP + Diphosphate + Glutaminyl-tRNA (R03652, EC 6.1.1.18). Catalysed by glutaminyl-tRNA synthetase: glnS (FE240_05870).
* Phylloquinone <=> Phylloquinol. Phylloquinone + NADH + H+ <=> Phylloquinol + NAD+ (R03816, EC 1.6.5.2). Catalysed by NAD(P)H dehydrogenase (quinone): FE240_09730; NAD(P)H dehydrogenase (quinone): FE240_07025.
* 3'-CMP <=> Cytidine. 3'-CMP + H2O <=> Cytidine + Orthophosphate (R02370, EC 3.1.3.6). Catalysed by 5'/3'-nucleotidase: surE.
* 3-Hydroxyisovaleryl-CoA <=> 3-Methylcrotonyl-CoA. 3-Hydroxyisovaleryl-CoA <=> 3-Methylcrotonyl-CoA + H2O (R04137, EC 4.2.1.17). Catalysed by 3-hydroxyacyl-CoA dehydrogenase / enoyl-CoA hydratase / 3-hydroxybutyryl-CoA epimerase: fadJ; 3-hydroxyacyl-CoA dehydrogenase / enoyl-CoA hydratase / 3-hydroxybutyryl-CoA epimerase / enoyl-CoA isomerase: fadB.
* 2-Aminoethylphosphonate <=> Phosphonoacetaldehyde. 2-Aminoethylphosphonate + Pyruvate <=> Phosphonoacetaldehyde + L-Alanine (R04152, EC 2.6.1.37). Catalysed by 2-aminoethylphosphonate-pyruvate transaminase: phnW (FE240_10885).
* Globoside <=> alpha-D-Galactosyl-(1->4)-beta-D-galactosyl-(1->4)-beta-D-glucosyl-(1<->1)-ceramide. alpha-D-Galactosyl-(1->4)-beta-D-galactosyl-(1->4)-beta-D-glucosyl-(1<->1)-ceramide + N-Acetyl-D-galactosamine <=> Globoside + H2O (R04184, EC 3.2.1.52). Catalysed by hexosaminidase: FE240_05865, FE240_11325.
* alpha-D-Galactosyl-(1->4)-beta-D-galactosyl-(1->4)-beta-D-glucosyl-(1<->1)-ceramide <=> Lactosylceramide. alpha-D-Galactosyl-(1->4)-beta-D-galactosyl-(1->4)-beta-D-glucosyl-(1<->1)-ceramide + H2O <=> D-Galactose + Lactosylceramide (R03618, EC 3.2.1.22). Catalysed by alpha-galactosidase: FE240_08530.
* (2S,3S)-3-Hydroxy-2-methylbutanoyl-CoA <=> 2-Methylacetoacetyl-CoA. (2S,3S)-3-Hydroxy-2-methylbutanoyl-CoA + NAD+ <=> 2-Methylacetoacetyl-CoA + NADH + H+ (R04203, EC 1.1.1.35). Catalysed by 3-hydroxyacyl-CoA dehydrogenase / enoyl-CoA hydratase / 3-hydroxybutyryl-CoA epimerase: fadJ; 3-hydroxyacyl-CoA dehydrogenase / enoyl-CoA hydratase / 3-hydroxybutyryl-CoA epimerase / enoyl-CoA isomerase: fadB.
* (2S,3S)-3-Hydroxy-2-methylbutanoyl-CoA <=> 2-Methylbut-2-enoyl-CoA. (2S,3S)-3-Hydroxy-2-methylbutanoyl-CoA <=> 2-Methylbut-2-enoyl-CoA + H2O (R04204, EC 4.2.1.17). Catalysed by 3-hydroxyacyl-CoA dehydrogenase / enoyl-CoA hydratase / 3-hydroxybutyryl-CoA epimerase: fadJ; 3-hydroxyacyl-CoA dehydrogenase / enoyl-CoA hydratase / 3-hydroxybutyryl-CoA epimerase / enoyl-CoA isomerase: fadB.
* N-Acetyl-D-galactosaminyl-(N-acetylneuraminyl)-D-galactosyl-D-glucosylceramide <=> GM3. N-Acetyl-D-galactosaminyl-(N-acetylneuraminyl)-D-galactosyl-D-glucosylceramide + H2O <=> GM3 + N-Acetyl-D-galactosamine (R04586, EC 3.2.1.52). Catalysed by hexosaminidase: FE240_05865, FE240_11325.
* L-Selenocysteine <=> L-Selenocystathionine. O-Phosphorylhomoserine + L-Selenocysteine <=> L-Selenocystathionine + Orthophosphate (R04944, EC 2.5.1.48). Catalysed by cystathionine gamma-synthase: metB.
* L-Selenocystathionine <=> Selenohomocysteine. L-Selenocystathionine + H2O <=> Selenohomocysteine + Ammonia + Pyruvate (R04941, EC 4.4.1.13). Catalysed by cysteine-S-conjugate beta-lyase: FE240_11005.
* Selenohomocysteine <=> L-Selenomethionine. Selenohomocysteine + 5-Methyltetrahydropteroyltri-L-glutamate <=> L-Selenomethionine + Tetrahydropteroyltri-L-glutamate (R09365, EC 2.1.1.13, 2.1.1.14). Catalysed by 5-methyltetrahydrofolate--homocysteine methyltransferase: metH; 5-methyltetrahydropteroyltriglutamate--homocysteine methyltransferase: metE.
* L-Selenomethionine <=> Methaneselenol. L-Selenomethionine + H2O <=> Methaneselenol + Ammonia + 2-Oxobutanoate (R04770, EC 4.4.1.11). Catalysed by methionine-gamma-lyase: FE240_01530.
* L-Selenomethionine <=> Selenomethionyl-tRNA(Met). ATP + L-Selenomethionine + tRNA(Met) <=> AMP + Diphosphate + Selenomethionyl-tRNA(Met) (R04773, EC 6.1.1.10). Catalysed by methionyl-tRNA synthetase: metG (FE240_08090).
* L-Selenocysteine <=> L-Selenocystathionine. O-Succinyl-L-homoserine + L-Selenocysteine <=> L-Selenocystathionine + Succinate (R04946, EC 2.5.1.48). Catalysed by cystathionine gamma-synthase: metB.
* GA2 <=> Lactosylceramide. GA2 + H2O <=> Lactosylceramide + N-Acetyl-D-galactosamine (R03492, EC 3.2.1.52). Catalysed by hexosaminidase: FE240_05865, FE240_11325.
* Guanosine 3'-phosphate <=> Guanosine. Guanosine 3'-phosphate + H2O <=> Guanosine + Orthophosphate (R02148, EC 3.1.3.6). Catalysed by 5'/3'-nucleotidase: surE.
* trans-3-Chloroallyl aldehyde <=> trans-3-Chloro-2-propene-1-ol. trans-3-Chloro-2-propene-1-ol + NAD+ <=> trans-3-Chloroallyl aldehyde + NADH + H+ (R05233, EC 1.1.1.1). Catalysed by S-(hydroxymethyl)glutathione dehydrogenase / alcohol dehydrogenase: FE240_16635; acetaldehyde dehydrogenase / alcohol dehydrogenase: adhE; alcohol dehydrogenase: yiaY.
* cis-3-Chloroallyl aldehyde <=> cis-3-Chloro-2-propene-1-ol. cis-3-Chloro-2-propene-1-ol + NAD+ <=> cis-3-Chloroallyl aldehyde + NADH + H+ (R05234, EC 1.1.1.1). Catalysed by S-(hydroxymethyl)glutathione dehydrogenase / alcohol dehydrogenase: FE240_16635; acetaldehyde dehydrogenase / alcohol dehydrogenase: adhE; alcohol dehydrogenase: yiaY.
* 4-Chlorocatechol <=> 5-Chloro-2-hydroxymuconic semialdehyde. 4-Chlorocatechol + Oxygen <=> 5-Chloro-2-hydroxymuconic semialdehyde (R05406, EC 1.13.11.2). Catalysed by catechol 2,3-dioxygenase: FE240_03490.
* Reduced riboflavin <=> Riboflavin. Reduced riboflavin + NADP+ <=> Riboflavin + NADPH + H+ (R05707, EC 1.5.1.41). Catalysed by NAD(P)H-flavin reductase: FE240_18080.
* L-Allothreonine <=> Glycine. L-Allothreonine <=> Glycine + Acetaldehyde (R06171, EC 4.1.2.49). Catalysed by L-allo-threonine aldolase: ltaE (FE240_06260).
* (R)-Lipoate <=> Lipoyl-AMP. ATP + (R)-Lipoate <=> Diphosphate + Lipoyl-AMP (R07770, EC 6.3.1.20). Catalysed by lipoate---protein ligase: FE240_05090.
* 2-Fluorobenzoate <=> 2-Fluorocyclohexadiene-cis,cis-1,2-diol-1-carboxylate. 2-Fluorobenzoate + NADH + H+ + Oxygen <=> 2-Fluorocyclohexadiene-cis,cis-1,2-diol-1-carboxylate + NAD+ (R08100, EC 1.14.12.10). Catalysed by benzoate/toluate 1,2-dioxygenase subunit alpha: FE240_08785; benzoate/toluate 1,2-dioxygenase subunit beta: benB; benzoate/toluate 1,2-dioxygenase reductase component: FE240_08795.
* 3-Fluorobenzoate <=> 5-Fluorocyclohexadiene-cis,cis-1,2-diol-1-carboxylate. 3-Fluorobenzoate + NADH + H+ + Oxygen <=> 5-Fluorocyclohexadiene-cis,cis-1,2-diol-1-carboxylate + NAD+ (R08109, EC 1.14.12.10). Catalysed by benzoate/toluate 1,2-dioxygenase subunit alpha: FE240_08785; benzoate/toluate 1,2-dioxygenase subunit beta: benB; benzoate/toluate 1,2-dioxygenase reductase component: FE240_08795.
* 5-Fluorocyclohexadiene-cis,cis-1,2-diol-1-carboxylate <=> 4-Fluorocatechol. 5-Fluorocyclohexadiene-cis,cis-1,2-diol-1-carboxylate + NAD+ <=> 4-Fluorocatechol + NADH + CO2 + H+ (R08112, EC 1.3.1.25). Catalysed by dihydroxycyclohexadiene carboxylate dehydrogenase: FE240_08800.
* 4-Fluorobenzoate <=> 4-Fluorocyclohexadiene-cis,cis-1,2-diol-1-carboxylate. 4-Fluorobenzoate + NADH + H+ + Oxygen <=> 4-Fluorocyclohexadiene-cis,cis-1,2-diol-1-carboxylate + NAD+ (R08110, EC 1.14.12.10). Catalysed by benzoate/toluate 1,2-dioxygenase subunit alpha: FE240_08785; benzoate/toluate 1,2-dioxygenase subunit beta: benB; benzoate/toluate 1,2-dioxygenase reductase component: FE240_08795.
* 4-Fluorocyclohexadiene-cis,cis-1,2-diol-1-carboxylate <=> 4-Fluorocatechol. 4-Fluorocyclohexadiene-cis,cis-1,2-diol-1-carboxylate + NAD+ <=> 4-Fluorocatechol + NADH + CO2 + H+ (R08113, EC 1.3.1.25). Catalysed by dihydroxycyclohexadiene carboxylate dehydrogenase: FE240_08800.
* Reduced riboflavin <=> Riboflavin. Reduced riboflavin + NAD+ <=> Riboflavin + NADH + H+ (R09750, EC 1.5.1.41). Catalysed by NAD(P)H-flavin reductase: FE240_18080.
* Linamarin <=> Acetone cyanohydrin. Linamarin + H2O <=> Acetone cyanohydrin + beta-D-Glucose (R10040, EC 3.2.1.21). Catalysed by beta-glucosidase: FE240_04870.
* L-Allothreonine <=> L-2-Amino-3-oxobutanoic acid. L-Allothreonine + NADP+ <=> L-2-Amino-3-oxobutanoic acid + NADPH + H+ (R10851, EC 1.1.1.381). Catalysed by 3-hydroxy acid dehydrogenase / malonic semialdehyde reductase: FE240_00560.
* (S)-2-Aminobutanoate <=> 2-Oxobutanoate. (S)-2-Aminobutanoate + 2-Oxoglutarate <=> 2-Oxobutanoate + L-Glutamate (R10991, EC 2.6.1.42). Catalysed by branched-chain amino acid aminotransferase: FE240_00020.
* (S)-2-Aminobutanoate <=> gamma-L-Glutamyl-L-2-aminobutyrate. ATP + L-Glutamate + (S)-2-Aminobutanoate <=> ADP + Orthophosphate + gamma-L-Glutamyl-L-2-aminobutyrate (R10993, EC 6.3.2.2). Catalysed by glutamate---cysteine ligase: FE240_01945.
* gamma-L-Glutamyl-L-2-aminobutyrate <=> Ophthalmate. ATP + gamma-L-Glutamyl-L-2-aminobutyrate + Glycine <=> ADP + Orthophosphate + Ophthalmate (R10994, EC 6.3.2.3). Catalysed by glutathione synthase: gshB.
* (R)-Lipoate <=> Enzyme N6-(lipoyl)lysine. ATP + (R)-Lipoate + [Lipoyl-carrier protein]-L-lysine <=> Protein N6-(lipoyl)lysine + AMP + Diphosphate (R11143, EC 6.3.1.20). Catalysed by lipoate---protein ligase: FE240_05090.
* H. pylori KDO2-lipid IVA <=> Stearoyl-KDO2-lipid IVA. Octadecanoyl-[acyl-carrier protein] + H. pylori KDO2-lipid IVA <=> Stearoyl-KDO2-lipid IVA + Acyl-carrier protein (R12193, EC 2.3.1.-). Catalysed by Kdo2-lipid IVA lauroyltransferase/acyltransferase: lpxL.
* Acyl-[acyl-carrier protein] <=> Acyl phosphate. Acyl-[acyl-carrier protein] + Orthophosphate <=> Acyl phosphate + Acyl-carrier protein (R12240, EC 2.3.1.274). Catalysed by phosphate acyltransferase: plsX (FE240_08145).
* (R)-Lipoate <=> Lipoylprotein. ATP + (R)-Lipoate + Glycine cleavage system H <=> Lipoylprotein + AMP + Diphosphate (R12433, EC 6.3.1.20). Catalysed by lipoate---protein ligase: FE240_05090.
* Dihydrolipoate <=> Dihydrolipoyl-AMP. ATP + Dihydrolipoate <=> Dihydrolipoyl-AMP + Diphosphate (R12434). Catalysed by lipoate---protein ligase: FE240_05090.
* Daidzin <=> Daidzein. Daidzin + H2O <=> Daidzein + beta-D-Glucose (R13051, EC 3.2.1.21). Catalysed by beta-glucosidase: FE240_04870.
* Acyl-[acyl-carrier protein] + Malonyl-[acyl-carrier protein] <=> 3-Oxoacyl-[acyl-carrier protein] + CO2 + Acyl-carrier protein (R02768, EC 2.3.1.179, 2.3.1.41). Catalysed by 3-oxoacyl-[acyl-carrier-protein] synthase I: fabB; 3-oxoacyl-[acyl-carrier-protein] synthase II: fabF.

Other genes on the map
* ccoN (FE240_08615): cytochrome-c oxidase, cbb3-type subunit I [K00404; EC 7.1.1.9]
* ccoO (FE240_08620): cytochrome-c oxidase, cbb3-type subunit II [K00405]
* ccoP (FE240_08630): cytochrome-c oxidase, cbb3-type subunit III [K00406]
* FE240_08625: cbb3-type cytochrome c oxidase subunit 3 [K00407]
* petA (FE240_14320): ubiquinol-cytochrome c reductase iron-sulfur subunit [K00411; EC 7.1.1.8]
* FE240_14315: cytochrome bc complex cytochrome b subunit [K00412]
* FE240_14310: cytochrome c1 [K00413]
* cydX (FE240_03570): cytochrome bd-I oxidase subunit CydX [K00424; EC 7.1.1.7]
* FE240_09735: cytochrome bd oxidase small subunit, CydX/CbdX family [K00424; EC 7.1.1.7]
* atpB (FE240_17835): F0F1 ATP synthase subunit A [K02108]
* atpF (FE240_17845): F0F1 ATP synthase subunit B [K02109]
* atpE (FE240_17840): F0F1 ATP synthase subunit C [K02110]
* atpA (FE240_17855): F0F1 ATP synthase subunit alpha [K02111; EC 7.1.2.2, 7.2.2.1]
* atpD (FE240_17865): F0F1 ATP synthase subunit beta [K02112; EC 7.1.2.2, 7.2.2.1]
* atpH (FE240_17850): F0F1 ATP synthase subunit delta [K02113]
* atpC (FE240_17870): F0F1 ATP synthase subunit epsilon [K02114]
* atpG (FE240_17860): F0F1 ATP synthase subunit gamma [K02115]
* FE240_12815: cytochrome o ubiquinol oxidase subunit III [K02299]
* FE240_12810: cytochrome o ubiquinol oxidase subunit IV [K02300]
* nagB (FE240_05855): glucosamine-6-phosphate deaminase [K02564; EC 3.5.99.6]
* FE240_03485: 2Fe-2S iron-sulfur cluster binding domain-containing protein [K02639]
* waaF (FE240_17485): lipopolysaccharide heptosyltransferase II [K02843; EC 2.4.99.24]
* FE240_16275: cytochrome C [K03532]
* FE240_04160: molecular chaperone TorD [K03533]
* mtgA (FE240_07900): monofunctional biosynthetic peptidoglycan transglycosylase [K03814; EC 2.4.99.28]
* FE240_07045: NAD(P)/FAD-dependent oxidoreductase [K03885; EC 1.6.5.9]
* mrcB (FE240_03910): penicillin-binding protein 1B [K05365; EC 2.4.99.28, 3.4.16.4]
* FE240_14530: PBP1A family penicillin-binding protein [K05366; EC 2.4.99.28, 3.4.16.4]
* mrdA (FE240_03075): penicillin-binding protein 2 [K05515; EC 3.4.16.4]
* FE240_03060: D-alanyl-D-alanine carboxypeptidase [K07258; EC 3.4.16.4]
* dacB (FE240_05450): D-alanyl-D-alanine carboxypeptidase/D-alanyl-D-alanine-endopeptidase [K07259; EC 3.4.16.4, 3.4.21.-]
* FE240_12505: lipid carrier protein [K24843]

Name of this pathway: Metabolic pathways - Aeromonas simiae
KEGG pathway asim01100

Modules complete in this genome
* Valine/isoleucine biosynthesis, pyruvate => valine / 2-oxobutanoate => isoleucine (M00019)
* Serine biosynthesis, glycerate-3P => serine (M00020)
* Cysteine biosynthesis, serine => cysteine (M00021)
* Shikimate pathway, phosphoenolpyruvate + erythrose-4P => chorismate (M00022)
* Tryptophan biosynthesis, chorismate => tryptophan (M00023)
* Phenylalanine biosynthesis, chorismate => phenylpyruvate => phenylalanine (M00024)
* Tyrosine biosynthesis, chorismate => HPP => tyrosine (M00025)
* GABA (gamma-Aminobutyrate) shunt (M00027)
* Riboflavin biosynthesis, plants and bacteria, GTP => riboflavin/FMN/FAD (M00125)
* Tetrahydrofolate biosynthesis, GTP => THF (M00126)
* Fumarate reductase, prokaryotes (M00150)
* Histidine biosynthesis, PRPP => histidine (M00026)
* Ornithine biosynthesis, glutamate => ornithine (M00028)
* Thiamine biosynthesis, prokaryotes, AIR (+ DXP/tyrosine) => TMP/TPP (M00127)
* De novo purine biosynthesis, PRPP + glutamine => IMP (M00048)
* Adenine ribonucleotide biosynthesis, IMP => ADP,ATP (M00049)
* Guanine ribonucleotide biosynthesis, IMP => GDP,GTP (M00050)
* De novo pyrimidine biosynthesis, glutamine (+ PRPP) => UMP (M00051)
* Pyrimidine ribonucleotide biosynthesis, UMP => UDP/UTP,CDP/CTP (M00052)
* Cytochrome c oxidase, cbb3-type (M00156)
* Deoxyribonucleotide biosynthesis, ADP/GDP/CDP/UDP => dATP/dGTP/dCTP/dUTP (M00053)
* Leucine degradation, leucine => acetoacetate + acetyl-CoA (M00036)
* beta-Oxidation, acyl-CoA synthesis (M00086)
* KDO2-lipid A biosynthesis, Raetz pathway, LpxL-LpxM type (M00060)
* CMP-KDO biosynthesis, ribulose-5P => CMP-KDO (M00063)
* ADP-LDmanHep biosynthesis, sedoheptulose-7P => ADP-LDmanHep (M00064)
* C1-unit interconversion, prokaryotes (M00140)
* Cytochrome bd ubiquinol oxidase (M00153)
* Tyrosine degradation, tyrosine => homogentisate (M00044)
* NADH:quinone oxidoreductase, prokaryotes (M00144)
* Succinate dehydrogenase, prokaryotes (M00149)
* Citrate cycle, first carbon oxidation, oxaloacetate => 2-oxoglutarate (M00010)
* Citrate cycle, second carbon oxidation, 2-oxoglutarate => oxaloacetate (M00011)
* Glyoxylate cycle (M00012)
* Glycolysis, core module involving three-carbon compounds (M00002)
* Gluconeogenesis, oxaloacetate => fructose-6P (M00003)
* PRPP biosynthesis, ribose-5P => PRPP (M00005)
* Glycolysis (Embden-Meyerhof pathway), glucose => pyruvate (M00001)
* NAD biosynthesis, aspartate => quinolinate => NAD (M00115)
* Menaquinone biosynthesis, chorismate (+ polyprenyl-PP) => menaquinol (M00116)
* Ubiquinone biosynthesis, prokaryotes, chorismate (+ polyprenyl-PP) => ubiquinol (M00117)
* Glutathione biosynthesis, glutamate => glutathione (M00118)
* Pentose phosphate pathway, non-oxidative phase, fructose-6P => ribose-5P (M00007)
* Citrate cycle (TCA cycle, Krebs cycle) (M00009)
* Proline biosynthesis, glutamate => proline (M00015)
* Lysine biosynthesis, succinyl-DAP pathway, aspartate => lysine (M00016)
* Methionine biosynthesis, aspartate => homoserine => methionine (M00017)
* Threonine biosynthesis, aspartate => homoserine => threonine (M00018)
* Coenzyme A biosynthesis, pantothenate => CoA (M00120)
* Heme biosynthesis, plants and bacteria, glutamate => heme (M00121)
* Biotin biosynthesis, pimeloyl-ACP/CoA => biotin (M00123)
* Pyridoxal phosphate biosynthesis, erythrose-4P => pyridoxal-P (M00124)
* Assimilatory sulfate reduction, sulfate => H2S (M00176)
* Cytochrome bc1 complex respiratory unit (M00151)
* UDP-Glc biosynthesis, Glc => UDP-Glc (M00549)
* Glycine cleavage system (M00621)
* Galactose degradation, Leloir pathway, galactose => alpha-D-glucose-1P (M00632)
* Cytochrome o ubiquinol oxidase (M00417)
* UDP-Gal biosynthesis, Gal => UDP-Gal (M00554)
* Dissimilatory nitrate reduction, nitrate => ammonia (M00530)
* Benzoate degradation, benzoate => catechol / methylbenzoate => methylcatechol (M00551)
* Anthranilate degradation, anthranilate => catechol (M00637)
* Isoleucine biosynthesis, threonine => 2-oxobutanoate => isoleucine (M00570)
* Catechol meta-cleavage, catechol => acetyl-CoA / 4-methylcatechol => propanoyl-CoA (M00569)
* F-type ATPase, prokaryotes and chloroplasts (M00157)
* Phosphate acetyltransferase-acetate kinase pathway, acetyl-CoA => acetate (M00579)
* Leucine biosynthesis, 2-oxoisovalerate => 2-oxoisocaproate (M00432)
* Fatty acid biosynthesis, initiation (M00082)
* Fatty acid biosynthesis, elongation (M00083)
* CAM (Crassulacean acid metabolism), dark (M00168)
* Pyruvate oxidation, pyruvate => acetyl-CoA (M00307)
* beta-Oxidation (M00087)
* Phosphatidylethanolamine (PE) biosynthesis, PA => PS => PE (M00093)
* Arginine biosynthesis, ornithine => arginine (M00844)
* Siroheme biosynthesis, glutamyl-tRNA => siroheme (M00846)
* Glycogen degradation, glycogen => glucose-6P (M00855)
* Glycogen biosynthesis, glucose-1P => glycogen/starch (M00854)
* Lipoic acid biosynthesis, plants and bacteria, octanoyl-ACP => dihydrolipoyl-E2/H (M00881)
* Molybdenum cofactor biosynthesis, GTP => molybdenum cofactor (M00880)
* Pyrimidine deoxyribonucleotide biosynthesis, UDP => dTTP (M00938)
* Proline degradation, proline => glutamate (M00970)
* UDP-GlcNAc biosynthesis, prokaryotes, Fru-6P => UDP-GlcNAc (M00909)
* Ubiquinone biosynthesis, O2-independent, prokaryotes, chorismate (+ polyprenyl-PP) => ubiquinol (M00989)
* UDP-MurNAc biosynthesis, Fru-6P => UDP-MurNAc (M00995)
* UDP-GlcA/GalA biosynthesis, UDP-Glc => UDP-GlcA => UDP-GalA (M00999)
* CMP-8eLeg5Ac7Ac biosynthesis, UDP-GlcNAc => CMP-8eLeg5Ac7Ac (M01008)
* UDP-MurNAc biosynthesis, anhMurNAc => UDP-MurNAc (M00996)
* UDP-Galf biosynthesis, UDP-Glc => UDP-Galf (M01004)
* Methylcitrate cycle (M00982)
* GDP-Man biosynthesis, Fru-6P => GDP-Man (M01000)
* Sulfur reduction, sulfur => sulfide (M00986)

Related pathways
* Glycolysis / Gluconeogenesis; Citrate cycle (TCA cycle); Pentose phosphate pathway; Pentose and glucuronate interconversions; Fructose and mannose metabolism; Galactose metabolism; Ascorbate and aldarate metabolism; Fatty acid biosynthesis; Fatty acid degradation; Ubiquinone and other terpenoid-quinone biosynthesis; Oxidative phosphorylation; Arginine biosynthesis; Purine metabolism; Pyrimidine metabolism; Alanine, aspartate and glutamate metabolism; Glycine, serine and threonine metabolism; Monobactam biosynthesis; Cysteine and methionine metabolism; Valine, leucine and isoleucine degradation; Valine, leucine and isoleucine biosynthesis; Lysine biosynthesis; Lysine degradation; Arginine and proline metabolism; Carbapenem biosynthesis; Histidine metabolism; Tyrosine metabolism; Phenylalanine metabolism; Benzoate degradation; Fluorobenzoate degradation; Tryptophan metabolism; Phenylalanine, tyrosine and tryptophan biosynthesis; Novobiocin biosynthesis; Phenazine biosynthesis; beta-Alanine metabolism; Taurine and hypotaurine metabolism; Phosphonate and phosphinate metabolism; Selenocompound metabolism; Cyanoamino acid metabolism; D-Amino acid metabolism; Glutathione metabolism; Starch and sucrose metabolism; Other glycan degradation; Amino sugar and nucleotide sugar metabolism; Streptomycin biosynthesis; Polyketide sugar unit biosynthesis; Lipopolysaccharide biosynthesis; O-Antigen nucleotide sugar biosynthesis; Exopolysaccharide biosynthesis; Peptidoglycan biosynthesis; Teichoic acid biosynthesis; Glycerolipid metabolism; Inositol phosphate metabolism; Glycerophospholipid metabolism; alpha-Linolenic acid metabolism; Sphingolipid metabolism; Pyruvate metabolism; Dioxin degradation; Xylene degradation; Chloroalkane and chloroalkene degradation; Naphthalene degradation; Aminobenzoate degradation; Glyoxylate and dicarboxylate metabolism; Nitrotoluene degradation; Propanoate metabolism; Styrene degradation; Butanoate metabolism; C5-Branched dibasic acid metabolism; One carbon pool by folate; Methane metabolism; Carbon fixation by Calvin cycle; Other carbon fixation pathways; Thiamine metabolism; Riboflavin metabolism; Vitamin B6 metabolism; Nicotinate and nicotinamide metabolism; Pantothenate and CoA biosynthesis; Biotin metabolism; Lipoic acid metabolism; Folate biosynthesis; Porphyrin metabolism; Terpenoid backbone biosynthesis; Pinene, camphor and geraniol degradation; Nitrogen metabolism; Sulfur metabolism; Caprolactam degradation; Degradation of flavonoids; Biosynthesis of various plant secondary metabolites; Biosynthesis of unsaturated fatty acids
